A KEGG organism pathway
Organism: Haemophilus parainfluenzae (Prokaryotes > Bacteria > other Gammaproteobacteria > Haemophilus) (part 5 of 5)
The steps and any description are KEGG's general ones. This genome's genes are matched to them by orthology.

Further reactions
O-Succinyl-L-homoserine <=> 2-Oxobutanoate. O-Succinyl-L-homoserine + H2O <=> 2-Oxobutanoate + Succinate + Ammonia (R00999, EC 2.5.1.48). Catalysed by cystathionine gamma-synthase: PARA_12220.
O-Succinyl-L-homoserine <=> L-Homocysteine. O-Succinyl-L-homoserine + Hydrogen sulfide <=> L-Homocysteine + Succinate (R01288, EC 2.5.1.48). Catalysed by cystathionine gamma-synthase: PARA_12220.
Nicotinate D-ribonucleotide <=> Deamino-NAD+. Deamino-NAD+ + H2O <=> AMP + Nicotinate D-ribonucleotide (R03004, EC 3.6.1.22, 3.6.1.9). Catalysed by NAD+ diphosphatase: PARA_08750; nucleoside triphosphate diphosphatase: PARA_03980.
Nicotinate D-ribonucleotide <=> Nicotinate D-ribonucleoside. Nicotinate D-ribonucleotide + H2O <=> Nicotinate D-ribonucleoside + Orthophosphate (R03346, EC 3.1.3.5). Catalysed by 5'/3'-nucleotidase: PARA_07480; 5'-nucleotidase / UDP-sugar diphosphatase: PARA_12590.
Nicotinate D-ribonucleoside <=> Nicotinate. Nicotinate D-ribonucleoside + Orthophosphate <=> Nicotinate + alpha-D-Ribose 1-phosphate + H+ (R02295, EC 2.4.2.1). Catalysed by purine-nucleoside phosphorylase: PARA_07770.
NAD+ <=> NADP+. ATP + NAD+ <=> ADP + NADP+ (R00104, EC 2.7.1.23). Catalysed by NAD+ kinase: PARA_12870.
NAD+ <=> Nicotinamide. NAD+ + Histone N6-acetyl-L-lysine + H2O <=> Nicotinamide + Histone-L-lysine + O-Acetyl-ADP-ribose + H+ (R10633, EC 2.3.1.286). Catalysed by NAD-dependent protein deacetylase/lipoamidase: PARA_12320.
NAD+ <=> Nicotinamide. NAD+ + Protein N6-acetyl-L-lysine + H2O <=> Nicotinamide + Protein lysine + O-Acetyl-ADP-ribose + H+ (R10634, EC 2.3.1.286). Catalysed by NAD-dependent protein deacetylase/lipoamidase: PARA_12320.
NAD+ <=> NADP+. NADPH + NAD+ + H+ <=> NADP+ + NADH + H+ (R13176, EC 7.1.1.1). Catalysed by proton-translocating NAD(P)+ transhydrogenase subunit alpha: PARA_18120; proton-translocating NAD(P)+ transhydrogenase subunit beta: PARA_18110.
dGDP <=> dGTP. dGTP + Pyruvate <=> dGDP + Phosphoenolpyruvate (R01858, EC 2.7.1.40). Catalysed by pyruvate kinase: PARA_15110.
dGDP <=> dGMP. ATP + dGMP <=> ADP + dGDP (R02090, EC 2.7.4.8). Catalysed by guanylate kinase: PARA_20010.
dCDP <=> dCMP. ATP + dCMP <=> ADP + dCDP (R01665, EC 2.7.4.25). Catalysed by CMP/dCMP kinase: PARA_14930.
L-Alanine <=> D-Alanine (R00401, EC 5.1.1.1). Catalysed by alanine racemase: PARA_15130.
Formate <=> CO2. Formate + NAD+ <=> H+ + CO2 + NADH (R00519, EC 1.17.1.9). Catalysed by formate dehydrogenase major subunit: fdhF; formate dehydrogenase iron-sulfur subunit: PARA_13690; formate dehydrogenase subunit gamma: PARA_13680.
Indole <=> L-Tryptophan. L-Serine + Indole <=> L-Tryptophan + H2O (R00674, EC 4.2.1.20). Catalysed by tryptophan synthase alpha chain: PARA_16940; tryptophan synthase beta chain: PARA_16930.
Pyridoxal phosphate <=> Pyridoxamine phosphate. Pyridoxamine phosphate + H2O + Oxygen <=> Pyridoxal phosphate + Ammonia + Hydrogen peroxide (R00277, EC 1.4.3.5). Catalysed by pyridoxamine 5'-phosphate oxidase: PARA_05290.
Pyridoxamine phosphate <=> Pyridoxamine. ATP + Pyridoxamine <=> ADP + Pyridoxamine phosphate (R02493, EC 2.7.1.35). Catalysed by pyridoxine kinase: PARA_10610.
Thiamine <=> 5-(2-Hydroxyethyl)-4-methylthiazole + 4-Amino-5-hydroxymethyl-2-methylpyrimidine. Thiamine + H2O <=> 4-Amino-5-hydroxymethyl-2-methylpyrimidine + 5-(2-Hydroxyethyl)-4-methylthiazole + H+ (R02133, EC 3.5.99.2). Catalysed by thiaminase (transcriptional activator TenA): PARA_11450.
4-Amino-5-aminomethyl-2-methylpyrimidine <=> 4-Amino-5-hydroxymethyl-2-methylpyrimidine. 4-Amino-5-aminomethyl-2-methylpyrimidine + H2O <=> 4-Amino-5-hydroxymethyl-2-methylpyrimidine + Ammonia (R09993, EC 3.5.99.2). Catalysed by thiaminase (transcriptional activator TenA): PARA_11450.
Thymidine <=> dTMP. ATP + Thymidine <=> ADP + dTMP (R01567, EC 2.7.1.21). Catalysed by thymidine kinase: PARA_07960.
dTTP <=> dTMP. dTTP + H2O <=> dTMP + Diphosphate (R11323, EC 3.6.1.9). Catalysed by nucleoside triphosphate diphosphatase: PARA_03980.
Thymidine <=> dTMP. dTMP + H2O <=> Thymidine + Orthophosphate (R01569, EC 3.1.3.5, 3.1.3.89). Catalysed by 5'/3'-nucleotidase: PARA_07480; 5'-deoxynucleotidase: PARA_19490; 5'-nucleotidase / UDP-sugar diphosphatase: PARA_12590.
7,8-Diaminononanoate <=> 8-Amino-7-(carboxyamino)nonanoate. 7,8-Diaminononanoate + CO2 <=> 8-Amino-7-(carboxyamino)nonanoate (R12933, EC 6.3.3.3). Catalysed by dethiobiotin synthetase: PARA_17100.
Biotin <=> Biotinyl-5'-AMP. ATP + Biotin <=> Diphosphate + Biotinyl-5'-AMP (R01074, EC 6.3.4.15). Catalysed by BirA family transcriptional regulator, biotin operon repressor / biotin---[acetyl-CoA-carboxylase] ligase: PARA_13980.
Biotinyl-5'-AMP <=> Holo-[carboxylase]. Biotinyl-5'-AMP + Apo-[carboxylase] <=> AMP + Holo-[carboxylase] (R05145, EC 6.3.4.15). Catalysed by BirA family transcriptional regulator, biotin operon repressor / biotin---[acetyl-CoA-carboxylase] ligase: PARA_13980.
HCO3- <=> CO2. HCO3- + H+ <=> CO2 + H2O (R10092, EC 4.2.1.1). Catalysed by carbonic anhydrase: PARA_17090; carbonic anhydrase: PARA_09260.
Maltose <=> D-Glucose. Amylose + n D-Glucose <=> n Maltose (R05196, EC 2.4.1.25). Catalysed by 4-alpha-glucanotransferase: PARA_15510, PARA_18940.
Tetrahydrobiopterin <=> 7,8-Dihydrobiopterin. Tetrahydrobiopterin + NADP+ <=> 7,8-Dihydrobiopterin + NADPH + H+ (R11765, EC 1.5.1.3). Catalysed by dihydrofolate reductase: PARA_09810.
N-Acetylneuraminate <=> N-Acetyl-D-mannosamine. N-Acetylneuraminate <=> N-Acetyl-D-mannosamine + Pyruvate (R01811, EC 4.1.3.3). Catalysed by N-acetylneuraminate lyase: PARA_00640.
Molybdoenzyme molybdenum cofactor <=> Guanylyl molybdenum cofactor. Molybdoenzyme molybdenum cofactor + GTP <=> Guanylyl molybdenum cofactor + Diphosphate (R11581, EC 2.7.7.77). Catalysed by molybdenum cofactor guanylyltransferase: PARA_05540.
5-Oxoproline <=> L-Glutamate. ATP + 5-Oxoproline + 2 H2O <=> ADP + Orthophosphate + L-Glutamate (R00251, EC 3.5.2.9). Catalysed by 5-oxoprolinase (ATP-hydrolysing) subunit A: PARA_18280; 5-oxoprolinase (ATP-hydrolysing) subunit B: PARA_18300; 5-oxoprolinase (ATP-hydrolysing) subunit C: PARA_18290.
Propanoate <=> Propanoyl phosphate. ATP + Propanoate <=> ADP + Propanoyl phosphate (R01353, EC 2.7.2.1). Catalysed by acetate kinase: PARA_17240.
D-Tagatose 6-phosphate <=> D-Tagatose 1,6-bisphosphate. D-Tagatose 6-phosphate + ATP <=> D-Tagatose 1,6-bisphosphate + ADP (R03236, EC 2.7.1.11). Catalysed by 6-phosphofructokinase 1: PARA_09800.
D-Tagatose 6-phosphate <=> D-Tagatose 1,6-bisphosphate. CTP + D-Tagatose 6-phosphate <=> CDP + D-Tagatose 1,6-bisphosphate (R03237, EC 2.7.1.11). Catalysed by 6-phosphofructokinase 1: PARA_09800.
D-Tagatose 6-phosphate <=> D-Tagatose 1,6-bisphosphate. UTP + D-Tagatose 6-phosphate <=> UDP + D-Tagatose 1,6-bisphosphate (R03238, EC 2.7.1.11). Catalysed by 6-phosphofructokinase 1: PARA_09800.
D-Tagatose 6-phosphate <=> D-Tagatose 1,6-bisphosphate. ITP + D-Tagatose 6-phosphate <=> IDP + D-Tagatose 1,6-bisphosphate (R03239, EC 2.7.1.11). Catalysed by 6-phosphofructokinase 1: PARA_09800.
myo-Inositol 4-phosphate <=> myo-Inositol. myo-Inositol 4-phosphate + H2O <=> myo-Inositol + Orthophosphate (R01186, EC 3.1.3.25). Catalysed by myo-inositol-1(or 4)-monophosphatase: PARA_19580.
Creatinine <=> N-Methylhydantoin. Creatinine + H2O <=> N-Methylhydantoin + Ammonia (R02922, EC 3.5.4.21). Catalysed by cytosine/creatinine deaminase: PARA_18250.
L-Glutamate 5-semialdehyde <=> L-Glutamate. L-Glutamate 5-semialdehyde + NAD+ + H2O <=> L-Glutamate + NADH + H+ (R00245, EC 1.2.1.88). Catalysed by RHH-type transcriptional regulator, proline utilization regulon repressor / proline dehydrogenase / delta 1-pyrroline-5-carboxylate dehydrogenase: PARA_03770.
3'-Phosphoadenylyl sulfate <=> Adenylyl sulfate. 3'-Phosphoadenylyl sulfate + H2O <=> Adenylyl sulfate + Orthophosphate (R00508, EC 3.1.3.7). Catalysed by 3'(2'), 5'-bisphosphate nucleotidase: PARA_07330.
Lactose <=> alpha-D-Glucose + D-Galactose. Lactose + H2O <=> alpha-D-Glucose + D-Galactose (R01678, EC 3.2.1.23). Catalysed by beta-galactosidase: PARA_19840.
Raffinose <=> Melibiose. Raffinose + H2O <=> Melibiose + D-Fructose (R02410, EC 3.2.1.26). Catalysed by beta-fructofuranosidase: PARA_15170.
Stachyose <=> D-Gal alpha 1->6D-Gal alpha 1->6D-Glucose. Stachyose + H2O <=> D-Gal alpha 1->6D-Gal alpha 1->6D-Glucose + D-Fructose (R03635, EC 3.2.1.26). Catalysed by beta-fructofuranosidase: PARA_15170.
sn-Glycerol 3-phosphate <=> Glycerone phosphate. sn-Glycerol 3-phosphate + NAD+ <=> Glycerone phosphate + NADH + H+ (R00842, EC 1.1.1.94). Catalysed by glycerol-3-phosphate dehydrogenase (NAD(P)+): PARA_06240.
sn-Glycerol 3-phosphate <=> Glycerone phosphate. sn-Glycerol 3-phosphate + NADP+ <=> Glycerone phosphate + NADPH + H+ (R00844, EC 1.1.1.94). Catalysed by glycerol-3-phosphate dehydrogenase (NAD(P)+): PARA_06240.
sn-Glycerol 3-phosphate <=> Glycerol. ATP + Glycerol <=> ADP + sn-Glycerol 3-phosphate (R00847, EC 2.7.1.30). Catalysed by glycerol kinase: PARA_07840.
sn-Glycerol 3-phosphate <=> Glycerone phosphate. sn-Glycerol 3-phosphate + FAD <=> Glycerone phosphate + FADH2 (R00848, EC 1.1.5.3). Catalysed by glycerol-3-phosphate dehydrogenase: PARA_07630; glycerol-3-phosphate dehydrogenase subunit B: PARA_07640; glycerol-3-phosphate dehydrogenase subunit C: PARA_07650.
sn-Glycerol 3-phosphate <=> 1-Acyl-sn-glycerol 3-phosphate. Acyl phosphate + sn-Glycerol 3-phosphate <=> 1-Acyl-sn-glycerol 3-phosphate + Orthophosphate (R12241, EC 2.3.1.275). Catalysed by acyl phosphate:glycerol-3-phosphate acyltransferase: PARA_08540.
1,2-Diacyl-sn-glycerol <=> Phosphatidate. ATP + 1,2-Diacyl-sn-glycerol <=> ADP + Phosphatidate (R02240, EC 2.7.1.107). Catalysed by diacylglycerol kinase (ATP): PARA_02960.
N-Acetyl-D-glucosamine 6-phosphate <=> D-Glucosamine 6-phosphate. N-Acetyl-D-glucosamine 6-phosphate + H2O <=> D-Glucosamine 6-phosphate + Acetate (R02059, EC 3.5.1.25). Catalysed by N-acetylglucosamine-6-phosphate deacetylase: PARA_00620.
N-Acetyl-D-glucosamine 6-phosphate <=> N-Acetyl-D-mannosamine 6-phosphate (R02087, EC 5.1.3.9). Catalysed by N-acylglucosamine-6-phosphate 2-epimerase: PARA_00670.
N-Acetyl-D-glucosamine 6-phosphate <=> N-Acetylmuramic acid 6-phosphate. (R)-Lactate + N-Acetyl-D-glucosamine 6-phosphate <=> N-Acetylmuramic acid 6-phosphate + H2O (R08555, EC 4.2.1.126). Catalysed by N-acetylmuramic acid 6-phosphate etherase: PARA_08820.
Pectate <=> 4-(4-Deoxy-alpha-D-gluc-4-enuronosyl)-D-galacturonate. Pectate <=> 4-(4-Deoxy-alpha-D-gluc-4-enuronosyl)-D-galacturonate + Pectate (R02361, EC 4.2.2.2). Catalysed by pectate lyase: PARA_10800.
CDP-diacylglycerol <=> Phosphatidylglycerophosphate. CDP-diacylglycerol + sn-Glycerol 3-phosphate <=> CMP + Phosphatidylglycerophosphate (R01801, EC 2.7.8.5). Catalysed by CDP-diacylglycerol---glycerol-3-phosphate 3-phosphatidyltransferase: PARA_13220.
Phosphatidylglycerophosphate <=> Phosphatidylglycerol. Phosphatidylglycerophosphate + H2O <=> Phosphatidylglycerol + Orthophosphate (R02029, EC 3.1.3.27). Catalysed by phosphatidylglycerophosphatase B: PARA_18440.
Cardiolipin <=> Phosphatidylglycerol. 2 Phosphatidylglycerol <=> Cardiolipin + Glycerol (R07390, EC 2.7.8.-). Catalysed by cardiolipin synthase A/B: PARA_17980.
D-Glucose 6-phosphate <=> D-Fructose 6-phosphate (R00771, EC 5.3.1.9). Catalysed by glucose-6-phosphate isomerase: PARA_15140.
Lactosylceramide <=> Glucosylceramide. Lactosylceramide + H2O <=> Glucosylceramide + D-Galactose (R03355, EC 3.2.1.23). Catalysed by beta-galactosidase: PARA_19840.
Cys-Gly <=> Glycine + L-Cysteine. Cys-Gly + H2O <=> L-Cysteine + Glycine (R00899, EC 3.4.11.1, 3.4.11.2, 3.4.11.23, 3.4.13.-). Catalysed by leucyl aminopeptidase: PARA_18340; aminopeptidase N: PARA_16660; dipeptidase D: PARA_05520; PepB aminopeptidase: pepB (PARA_02710).
R-S-Cysteinylglycine <=> S-Substituted L-cysteine. R-S-Cysteinylglycine + H2O <=> S-Substituted L-cysteine + Glycine (R04951, EC 3.4.11.1, 3.4.11.2, 3.4.11.23, 3.4.13.-). Catalysed by leucyl aminopeptidase: PARA_18340; aminopeptidase N: PARA_16660; dipeptidase D: PARA_05520; PepB aminopeptidase: pepB.
Glutathione disulfide <=> Glutathione. 2 Glutathione + NADP+ <=> Glutathione disulfide + NADPH + H+ (R00115, EC 1.8.1.7). Catalysed by glutathione reductase (NADPH): PARA_09210.
Glutathione disulfide <=> Glutathione. 2 Glutathione + ROOH <=> Glutathione disulfide + H2O + ROH (R12578, EC 1.11.1.27). Catalysed by glutathione-dependent peroxiredoxin: PARA_06780.
Pyridoxal <=> Pyridoxal phosphate. Pyridoxal phosphate + H2O <=> Pyridoxal + Orthophosphate (R00173, EC 3.1.3.74). Catalysed by sugar-phosphatase / pyridoxal phosphatase: PARA_06590.
L-Asparagine <=> L-Aspartate. L-Asparagine + H2O <=> L-Aspartate + Ammonia (R00485, EC 3.5.1.1). Catalysed by L-asparaginase: PARA_06270.
ITP <=> IMP. ITP + H2O <=> IMP + Diphosphate (R00720, EC 3.6.1.66). Catalysed by XTP/dITP diphosphohydrolase: PARA_03100; nucleoside triphosphate diphosphatase: PARA_03980.
ITP <=> IDP. ATP + IDP <=> ADP + ITP (R00722, EC 2.7.4.6). Catalysed by nucleoside-diphosphate kinase: PARA_02700.
ADP-ribose <=> D-Ribose 5-phosphate. ADP-ribose + H2O <=> AMP + D-Ribose 5-phosphate (R01054, EC 3.6.1.13, 3.6.1.-). Catalysed by ADP-ribose diphosphatase: PARA_13180; ADP compounds hydrolase: PARA_07360.
O-Acetyl-L-homoserine <=> L-Homocysteine. O-Acetyl-L-homoserine + Hydrogen sulfide <=> L-Homocysteine + Acetate (R01287, EC 2.5.1.49). Catalysed by O-acetylhomoserine (thiol)-lyase: PARA_19430.
Acyl-[acyl-carrier protein] <=> trans-2,3-Dehydroacyl-[acyl-carrier protein]. Acyl-[acyl-carrier protein] + NADP+ <=> trans-2,3-Dehydroacyl-[acyl-carrier protein] + NADPH + H+ (R01404, EC 1.3.1.10). Catalysed by enoyl-[acyl-carrier protein] reductase I: PARA_18890.
5-Methylcytosine <=> Thymine. 5-Methylcytosine + H2O <=> Thymine + Ammonia (R01411, EC 3.5.4.1). Catalysed by cytosine/creatinine deaminase: PARA_18250.
Deoxycytidine <=> dCMP. dCMP + H2O <=> Deoxycytidine + Orthophosphate (R01664, EC 3.1.3.5, 3.1.3.89). Catalysed by 5'/3'-nucleotidase: PARA_07480; 5'-deoxynucleotidase: PARA_19490; 5'-nucleotidase / UDP-sugar diphosphatase: PARA_12590.
Pyridoxal <=> Pyridoxamine. Pyridoxamine + H2O + Oxygen <=> Pyridoxal + Ammonia + Hydrogen peroxide (R01710, EC 1.4.3.5). Catalysed by pyridoxamine 5'-phosphate oxidase: PARA_05290.
Pyridoxal <=> Pyridoxine. Pyridoxine + Oxygen <=> Pyridoxal + Hydrogen peroxide (R01711, EC 1.4.3.5). Catalysed by pyridoxamine 5'-phosphate oxidase: PARA_05290.
(R)-S-Lactoylglutathione <=> (R)-Lactate. (R)-S-Lactoylglutathione + H2O <=> Glutathione + (R)-Lactate (R01736, EC 3.1.2.6). Catalysed by hydroxyacylglutathione hydrolase: PARA_14260, PARA_19230.
O-Acetyl-L-homoserine <=> L-Homoserine. Acetyl-CoA + L-Homoserine <=> CoA + O-Acetyl-L-homoserine (R01776, EC 2.3.1.31). Catalysed by homoserine O-acetyltransferase/O-succinyltransferase: PARA_14720.
Glutathionylspermidine <=> Spermidine + Glutathione. ATP + Glutathione + Spermidine <=> ADP + Orthophosphate + Glutathionylspermidine (R01917, EC 6.3.1.8). Catalysed by glutathionylspermidine amidase/synthetase: PARA_09880.
Glutathionylspermidine <=> Spermidine + Glutathione. Glutathionylspermidine + H2O <=> Glutathione + Spermidine (R01918, EC 3.5.1.78). Catalysed by glutathionylspermidine amidase/synthetase: PARA_09880.
O-Acetyl-L-homoserine <=> L-Homocysteine. O-Acetyl-L-homoserine + Thiosulfate + Thioredoxin + H+ <=> L-Homocysteine + Sulfite + Thioredoxin disulfide + Acetate (R02026). Catalysed by cystathionine gamma-synthase: PARA_12220; O-acetylhomoserine (thiol)-lyase: PARA_19430.
Nicotinamide-beta-riboside <=> Nicotinamide. Nicotinamide-beta-riboside + Orthophosphate <=> Nicotinamide + alpha-D-Ribose 1-phosphate (R02294, EC 2.4.2.1). Catalysed by purine-nucleoside phosphorylase: PARA_07770.
Nicotinamide-beta-riboside <=> Nicotinamide D-ribonucleotide. Nicotinamide D-ribonucleotide + H2O <=> Nicotinamide-beta-riboside + Orthophosphate (R02323, EC 3.1.3.5). Catalysed by 5'/3'-nucleotidase: PARA_07480; 5'-nucleotidase / UDP-sugar diphosphatase: PARA_12590.
Nicotinamide D-ribonucleotide <=> NAD+. NAD+ + H2O <=> AMP + Nicotinamide D-ribonucleotide (R00103, EC 3.6.1.22, 3.6.1.9). Catalysed by NAD+ diphosphatase: PARA_08750; nucleoside triphosphate diphosphatase: PARA_03980.
Nicotinamide D-ribonucleotide <=> NAD+. ATP + Nicotinamide D-ribonucleotide <=> Diphosphate + NAD+ (R00137, EC 2.7.7.1). Catalysed by HTH-type transcriptional regulator, transcriptional repressor of NAD biosynthesis genes: PARA_04640.
Nicotinamide-beta-riboside <=> Nicotinamide D-ribonucleotide. ATP + Nicotinamide-beta-riboside <=> ADP + Nicotinamide D-ribonucleotide (R02324, EC 2.7.1.22). Catalysed by HTH-type transcriptional regulator, transcriptional repressor of NAD biosynthesis genes: PARA_04640.
Deoxycytidine <=> Deoxyuridine. Deoxycytidine + H2O <=> Deoxyuridine + Ammonia (R02485, EC 3.5.4.5). Catalysed by cytidine deaminase: PARA_16250.
Deoxyuridine <=> dUMP. ATP + Deoxyuridine <=> ADP + dUMP (R02099, EC 2.7.1.21). Catalysed by thymidine kinase: PARA_07960.
Deoxyuridine <=> dUMP. dUMP + H2O <=> Deoxyuridine + Orthophosphate (R02102, EC 3.1.3.5, 3.1.3.89). Catalysed by 5'/3'-nucleotidase: PARA_07480; 5'-deoxynucleotidase: PARA_19490; 5'-nucleotidase / UDP-sugar diphosphatase: PARA_12590.
Deoxyuridine <=> Uracil. Deoxyuridine + Orthophosphate <=> Uracil + 2-Deoxy-D-ribose 1-phosphate (R02484, EC 2.4.2.3, 2.4.2.1). Catalysed by uridine phosphorylase: PARA_06210; purine-nucleoside phosphorylase: PARA_07770.
(R)-S-Lactoylglutathione <=> Methylglyoxal. (R)-S-Lactoylglutathione <=> Glutathione + Methylglyoxal (R02530, EC 4.4.1.5). Catalysed by lactoylglutathione lyase: PARA_10790.
beta-D-Fructose 6-phosphate <=> alpha-D-Glucose 6-phosphate. alpha-D-Glucose 6-phosphate <=> beta-D-Fructose 6-phosphate (R02740, EC 5.3.1.9). Catalysed by glucose-6-phosphate isomerase: PARA_15140.
2-Deoxy-D-ribose 5-phosphate <=> D-Glyceraldehyde 3-phosphate. 2-Deoxy-D-ribose 5-phosphate <=> D-Glyceraldehyde 3-phosphate + Acetaldehyde (R01066, EC 4.1.2.4). Catalysed by deoxyribose-phosphate aldolase: PARA_03880.
3-Oxoacyl-[acyl-carrier protein] <=> (3R)-3-Hydroxyacyl-[acyl-carrier protein]. (3R)-3-Hydroxyacyl-[acyl-carrier protein] + NADP+ <=> 3-Oxoacyl-[acyl-carrier protein] + NADPH + H+ (R02767, EC 1.1.1.100). Catalysed by 3-oxoacyl-[acyl-carrier protein] reductase: PARA_02460.
(3R)-3-Hydroxyacyl-[acyl-carrier protein] <=> trans-2,3-Dehydroacyl-[acyl-carrier protein]. (3R)-3-Hydroxyacyl-[acyl-carrier protein] <=> trans-2,3-Dehydroacyl-[acyl-carrier protein] + H2O (R10208, EC 4.2.1.59). Catalysed by 3-hydroxyacyl-[acyl-carrier protein] dehydratase / trans-2-decenoyl-[acyl-carrier protein] isomerase: PARA_16080; 3-hydroxyacyl-[acyl-carrier-protein] dehydratase: PARA_10190.
UDP-N-acetylmuramoyl-L-alanine <=> UDP-N-acetylmuramoyl-L-alanyl-D-glutamate. ATP + UDP-N-acetylmuramoyl-L-alanine + D-Glutamate <=> ADP + Orthophosphate + UDP-N-acetylmuramoyl-L-alanyl-D-glutamate (R02783, EC 6.3.2.9). Catalysed by UDP-N-acetylmuramoylalanine--D-glutamate ligase: PARA_12500.
UDP-N-acetylmuramoyl-L-alanyl-gamma-D-glutamyl-L-lysine <=> UDPMurNAc(oyl-L-Ala-D-gamma-Glu-L-Lys-D-Ala-D-Ala). ATP + UDP-N-acetylmuramoyl-L-alanyl-gamma-D-glutamyl-L-lysine + D-Alanyl-D-alanine <=> ADP + Orthophosphate + UDPMurNAc(oyl-L-Ala-D-gamma-Glu-L-Lys-D-Ala-D-Ala) (R04573, EC 6.3.2.10). Catalysed by UDP-N-acetylmuramoyl-tripeptide--D-alanyl-D-alanine ligase: PARA_12480.
UDPMurNAc(oyl-L-Ala-D-gamma-Glu-L-Lys-D-Ala-D-Ala) <=> MurAc(oyl-L-Ala-D-gamma-Glu-L-Lys-D-Ala-D-Ala)-diphospho-undecaprenol. UDPMurNAc(oyl-L-Ala-D-gamma-Glu-L-Lys-D-Ala-D-Ala) + di-trans,poly-cis-Undecaprenyl phosphate <=> UMP + MurAc(oyl-L-Ala-D-gamma-Glu-L-Lys-D-Ala-D-Ala)-diphospho-undecaprenol (R05629, EC 2.7.8.13). Catalysed by phospho-N-acetylmuramoyl-pentapeptide-transferase: PARA_12490.
MurAc(oyl-L-Ala-D-gamma-Glu-L-Lys-D-Ala-D-Ala)-diphospho-undecaprenol <=> Undecaprenyl-diphospho-N-acetylmuramoyl-(N-acetylglucosamine)-L-alanyl-gamma-D-glutamyl-L-lysyl-D-alanyl-D-alanine. MurAc(oyl-L-Ala-D-gamma-Glu-L-Lys-D-Ala-D-Ala)-diphospho-undecaprenol + UDP-N-acetyl-alpha-D-glucosamine <=> Undecaprenyl-diphospho-N-acetylmuramoyl-(N-acetylglucosamine)-L-alanyl-gamma-D-glutamyl-L-lysyl-D-alanyl-D-alanine + UDP (R05662, EC 2.4.1.227). Catalysed by UDP-N-acetylglucosamine--N-acetylmuramyl-(pentapeptide) pyrophosphoryl-undecaprenol N-acetylglucosamine transferase: PARA_12520.
XTP <=> Xanthosine 5'-phosphate. XTP + H2O <=> Xanthosine 5'-phosphate + Diphosphate (R02720, EC 3.6.1.66). Catalysed by XTP/dITP diphosphohydrolase: PARA_03100.
Pantetheine <=> Pantetheine 4'-phosphate. ATP + Pantetheine <=> ADP + Pantetheine 4'-phosphate (R02971, EC 2.7.1.33). Catalysed by type I pantothenate kinase: PARA_06570.
UDP-N-acetylmuramoyl-L-alanine <=> UDP-N-acetylmuramate. ATP + UDP-N-acetylmuramate + L-Alanine <=> ADP + Orthophosphate + UDP-N-acetylmuramoyl-L-alanine (R03193, EC 6.3.2.8). Catalysed by UDP-N-acetylmuramate--alanine ligase: PARA_12530.
O-Acetyl-L-homoserine <=> L-Cystathionine. O-Acetyl-L-homoserine + L-Cysteine <=> L-Cystathionine + Acetate (R03217, EC 2.5.1.48). Catalysed by cystathionine gamma-synthase: PARA_12220.
2',3'-Cyclic AMP <=> 3'-AMP. 2',3'-Cyclic AMP + H2O <=> 3'-AMP (R03537, EC 3.1.4.16). Catalysed by 2',3'-cyclic-nucleotide 2'-phosphodiesterase / 3'-nucleotidase: PARA_03910, PARA_05640.
3'-AMP <=> Adenosine. 3'-AMP + H2O <=> Adenosine + Orthophosphate (R01562, EC 3.1.3.6). Catalysed by 2',3'-cyclic-nucleotide 2'-phosphodiesterase / 3'-nucleotidase: PARA_03910, PARA_05640; 5'/3'-nucleotidase: PARA_07480.
2',3'-Cyclic UMP <=> 3'-UMP. 2',3'-Cyclic UMP + H2O <=> 3'-UMP (R03538, EC 3.1.4.16). Catalysed by 2',3'-cyclic-nucleotide 2'-phosphodiesterase / 3'-nucleotidase: PARA_03910, PARA_05640.
3'-UMP <=> Uridine. 3'-UMP + H2O <=> Uridine + Orthophosphate (R01877, EC 3.1.3.6). Catalysed by 2',3'-cyclic-nucleotide 2'-phosphodiesterase / 3'-nucleotidase: PARA_03910, PARA_05640; 5'/3'-nucleotidase: PARA_07480.
Hydrogen selenide <=> Selenophosphoric acid. ATP + Hydrogen selenide + H2O <=> AMP + Selenophosphoric acid + Orthophosphate (R03595, EC 2.7.9.3). Catalysed by selenide, water dikinase: PARA_00030.
Selenophosphoric acid <=> L-Selenocysteinyl-tRNA(Sec). L-Seryl-tRNA(Sec) + Selenophosphoric acid <=> L-Selenocysteinyl-tRNA(Sec) + Orthophosphate (R08219, EC 2.9.1.1). Catalysed by L-seryl-tRNA(Ser) seleniumtransferase: PARA_04550.
Glutaminyl-tRNA <=> L-Glutamine. ATP + L-Glutamine + tRNA(Gln) <=> AMP + Diphosphate + Glutaminyl-tRNA (R03652, EC 6.1.1.18). Catalysed by glutaminyl-tRNA synthetase: PARA_15490.
Phylloquinone <=> Phylloquinol. Phylloquinone + NADH + H+ <=> Phylloquinol + NAD+ (R03816, EC 1.6.5.2). Catalysed by NAD(P)H dehydrogenase (quinone): PARA_19290; NAD(P)H dehydrogenase (quinone): PARA_05840.
2',3'-Cyclic CMP <=> 3'-CMP. 2',3'-Cyclic CMP + H2O <=> 3'-CMP (R03929, EC 3.1.4.16). Catalysed by 2',3'-cyclic-nucleotide 2'-phosphodiesterase / 3'-nucleotidase: PARA_03910, PARA_05640.
3'-CMP <=> Cytidine. 3'-CMP + H2O <=> Cytidine + Orthophosphate (R02370, EC 3.1.3.6). Catalysed by 2',3'-cyclic-nucleotide 2'-phosphodiesterase / 3'-nucleotidase: PARA_03910, PARA_05640; 5'/3'-nucleotidase: PARA_07480.
L-Selenocysteine <=> L-Selenocystathionine. O-Phosphorylhomoserine + L-Selenocysteine <=> L-Selenocystathionine + Orthophosphate (R04944, EC 2.5.1.48). Catalysed by cystathionine gamma-synthase: PARA_12220.
L-Selenocystathionine <=> Selenohomocysteine. L-Selenocystathionine + H2O <=> Selenohomocysteine + Ammonia + Pyruvate (R04941, EC 4.4.1.13). Catalysed by cysteine-S-conjugate beta-lyase: PARA_13240.
Selenohomocysteine <=> L-Selenomethionine. Selenohomocysteine + 5-Methyltetrahydropteroyltri-L-glutamate <=> L-Selenomethionine + Tetrahydropteroyltri-L-glutamate (R09365, EC 2.1.1.13, 2.1.1.14). Catalysed by 5-methyltetrahydrofolate--homocysteine methyltransferase: PARA_09720; 5-methyltetrahydropteroyltriglutamate--homocysteine methyltransferase: PARA_16260.
L-Selenomethionine <=> Selenomethionyl-tRNA(Met). ATP + L-Selenomethionine + tRNA(Met) <=> AMP + Diphosphate + Selenomethionyl-tRNA(Met) (R04773, EC 6.1.1.10). Catalysed by methionyl-tRNA synthetase: PARA_15430.
L-Selenocysteine <=> L-Selenocystathionine. O-Succinyl-L-homoserine + L-Selenocysteine <=> L-Selenocystathionine + Succinate (R04946, EC 2.5.1.48). Catalysed by cystathionine gamma-synthase: PARA_12220.
2',3'-Cyclic GMP <=> Guanosine 3'-phosphate. 2',3'-Cyclic GMP + H2O <=> Guanosine 3'-phosphate (R05135, EC 3.1.4.16). Catalysed by 2',3'-cyclic-nucleotide 2'-phosphodiesterase / 3'-nucleotidase: PARA_03910, PARA_05640.
Guanosine 3'-phosphate <=> Guanosine. Guanosine 3'-phosphate + H2O <=> Guanosine + Orthophosphate (R02148, EC 3.1.3.6). Catalysed by 2',3'-cyclic-nucleotide 2'-phosphodiesterase / 3'-nucleotidase: PARA_03910, PARA_05640; 5'/3'-nucleotidase: PARA_07480.
1D-chiro-Inositol <=> 1-Keto-D-chiro-inositol. 1D-chiro-Inositol + NAD+ <=> 1-Keto-D-chiro-inositol + NADH + H+ (R09951, EC 1.1.1.369). Catalysed by myo-inositol 2-dehydrogenase / D-chiro-inositol 1-dehydrogenase: PARA_09500.
Maltose 6'-phosphate <=> Maltose. Maltose 6'-phosphate + H2O <=> Maltose + Orthophosphate (R10486, EC 3.1.3.90). Catalysed by maltose 6'-phosphate phosphatase: PARA_18920.
L-Allothreonine <=> L-2-Amino-3-oxobutanoic acid. L-Allothreonine + NADP+ <=> L-2-Amino-3-oxobutanoic acid + NADPH + H+ (R10851, EC 1.1.1.381). Catalysed by 3-hydroxy acid dehydrogenase / malonic semialdehyde reductase: PARA_16920.
(S)-2-Aminobutanoate <=> 2-Oxobutanoate. (S)-2-Aminobutanoate + 2-Oxoglutarate <=> 2-Oxobutanoate + L-Glutamate (R10991, EC 2.6.1.42). Catalysed by branched-chain amino acid aminotransferase: PARA_18690.
H. pylori KDO2-lipid IVA <=> Stearoyl-KDO2-lipid IVA. Octadecanoyl-[acyl-carrier protein] + H. pylori KDO2-lipid IVA <=> Stearoyl-KDO2-lipid IVA + Acyl-carrier protein (R12193, EC 2.3.1.-). Catalysed by Kdo2-lipid IVA lauroyltransferase/acyltransferase: PARA_18870.
Acyl-[acyl-carrier protein] <=> Acyl phosphate. Acyl-[acyl-carrier protein] + Orthophosphate <=> Acyl phosphate + Acyl-carrier protein (R12240, EC 2.3.1.274). Catalysed by phosphate acyltransferase: PARA_02490.
Acyl-[acyl-carrier protein] + Malonyl-[acyl-carrier protein] <=> 3-Oxoacyl-[acyl-carrier protein] + CO2 + Acyl-carrier protein (R02768, EC 2.3.1.41). Catalysed by 3-oxoacyl-[acyl-carrier-protein] synthase I: PARA_14590.

Other genes on the map
PARA_05800: F0 sector of membrane-bound ATP synthase, subunit a [K02108]
PARA_05780: F0 sector of membrane-bound ATP synthase, subunit b [K02109]
PARA_05790: unnamed protein product [K02110]
PARA_05760: F1 sector of membrane-bound ATP synthase, alpha subunit [K02111; EC 7.1.2.2, 7.2.2.1]
PARA_05740: F1 sector of membrane-bound ATP synthase, beta subunit [K02112; EC 7.1.2.2, 7.2.2.1]
PARA_05770: F1 sector of membrane-bound ATP synthase, delta subunit [K02113]
PARA_05730: F1 sector of membrane-bound ATP synthase, epsilon subunit [K02114]
PARA_05750: F1 sector of membrane-bound ATP synthase, gamma subunit [K02115]
PARA_00630: glucosamine-6-phosphate deaminase [K02564; EC 3.5.99.6]
PARA_03820: ADP-heptose:LPS heptosyl transferase I [K02841; EC 2.4.99.23]
PARA_03850: ADP-heptose:LPS heptosyltransferase II [K02843; EC 2.4.99.24]
rfaL (PARA_02730): O-antigen ligase [K02847; EC 2.4.99.26]
PARA_12460: transpeptidase involved in septal peptidoglycan synthesis (penicillin-binding protein 3) [K03587; EC 3.4.16.4]
PARA_10470: biosynthetic peptidoglycan transglycosylase [K03814; EC 2.4.99.28]
PARA_09330: respiratory NADH dehydrogenase 2/cupric reductase [K03885; EC 1.6.5.9]
PARA_17380: fused glycosyl transferase and transpeptidase [K05365; EC 2.4.99.28, 3.4.16.4]
PARA_08040: fused penicillin-binding protein 1a: murein transglycosylase/murein transpeptidase [K05366; EC 2.4.99.28, 3.4.16.4]
PARA_01230: transpeptidase involved in peptidoglycan synthesis (penicillin-binding protein 2) [K05515; EC 3.4.16.4]
PARA_01260: D-alanyl-D-alanine carboxypeptidase (penicillin-binding protein 5) [K07258; EC 3.4.16.4]
PARA_17200: D-alanyl-D-alanine carboxypeptidase [K07259; EC 3.4.16.4, 3.4.21.-]

The pathway described above: Metabolic pathways - Haemophilus parainfluenzae
KEGG pathway hpr01100

Modules complete in this genome
Valine/isoleucine biosynthesis, pyruvate => valine / 2-oxobutanoate => isoleucine (M00019)
Serine biosynthesis, glycerate-3P => serine (M00020)
Cysteine biosynthesis, serine => cysteine (M00021)
Shikimate pathway, phosphoenolpyruvate + erythrose-4P => chorismate (M00022)
Tryptophan biosynthesis, chorismate => tryptophan (M00023)
Riboflavin biosynthesis, plants and bacteria, GTP => riboflavin/FMN/FAD (M00125)
Tetrahydrofolate biosynthesis, GTP => THF (M00126)
Fumarate reductase, prokaryotes (M00150)
De novo purine biosynthesis, PRPP + glutamine => IMP (M00048)
Adenine ribonucleotide biosynthesis, IMP => ADP,ATP (M00049)
Guanine ribonucleotide biosynthesis, IMP => GDP,GTP (M00050)
Pyrimidine ribonucleotide biosynthesis, UMP => UDP/UTP,CDP/CTP (M00052)
Deoxyribonucleotide biosynthesis, ADP/GDP/CDP/UDP => dATP/dGTP/dCTP/dUTP (M00053)
beta-Oxidation, acyl-CoA synthesis (M00086)
KDO2-lipid A biosynthesis, Raetz pathway, LpxL-LpxM type (M00060)
CMP-KDO biosynthesis, ribulose-5P => CMP-KDO (M00063)
ADP-LDmanHep biosynthesis, sedoheptulose-7P => ADP-LDmanHep (M00064)
Citrate cycle, second carbon oxidation, 2-oxoglutarate => oxaloacetate (M00011)
Glycolysis, core module involving three-carbon compounds (M00002)
Gluconeogenesis, oxaloacetate => fructose-6P (M00003)
PRPP biosynthesis, ribose-5P => PRPP (M00005)
Pentose phosphate pathway, oxidative phase, glucose-6P => ribulose-5P (M00006)
Pentose phosphate pathway, non-oxidative phase, fructose-6P => ribose-5P (M00007)
Proline biosynthesis, glutamate => proline (M00015)
Methionine biosynthesis, aspartate => homoserine => methionine (M00017)
Threonine biosynthesis, aspartate => homoserine => threonine (M00018)
Coenzyme A biosynthesis, pantothenate => CoA (M00120)
Heme biosynthesis, plants and bacteria, glutamate => heme (M00121)
Galactose degradation, Leloir pathway, galactose => alpha-D-glucose-1P (M00632)
UDP-Gal biosynthesis, Gal => UDP-Gal (M00554)
Isoleucine biosynthesis, threonine => 2-oxobutanoate => isoleucine (M00570)
F-type ATPase, prokaryotes and chloroplasts (M00157)
Phosphate acetyltransferase-acetate kinase pathway, acetyl-CoA => acetate (M00579)
Leucine biosynthesis, 2-oxoisovalerate => 2-oxoisocaproate (M00432)
Fatty acid biosynthesis, initiation (M00082)
Fatty acid biosynthesis, elongation (M00083)
CAM (Crassulacean acid metabolism), dark (M00168)
Pyruvate oxidation, pyruvate => acetyl-CoA (M00307)
Phosphatidylethanolamine (PE) biosynthesis, PA => PS => PE (M00093)
Arginine biosynthesis, ornithine => arginine (M00844)
Glycogen biosynthesis, glucose-1P => glycogen/starch (M00854)
Lipoic acid biosynthesis, plants and bacteria, octanoyl-ACP => dihydrolipoyl-E2/H (M00881)
Pyrimidine deoxyribonucleotide biosynthesis, UDP => dTTP (M00938)
CMP-Neu5Ac biosynthesis, bacteria, UDP-GlcNAc => CMP-Neu5Ac (M00922)
Proline degradation, proline => glutamate (M00970)
UDP-GlcNAc biosynthesis, prokaryotes, Fru-6P => UDP-GlcNAc (M00909)
Thiamine salvage pathway, HMP/HET => TMP (M00899)
UDP-MurNAc biosynthesis, Fru-6P => UDP-MurNAc (M00995)
